Reactions with no subsystem in Fructilactobacillus fructivorans
Subsystem of Lactobacillus fructivorans KCTC 3543 DSM 20203 (ModelSEED/AGORA2_models), a genome-scale metabolic model of Fructilactobacillus fructivorans. It holds 13 reactions and 13 genes.

1. apolipoprotein N acyl transferase, EC 2.3.1.-
   Acetyl-CoA + Water + 2,3,4,5-Tetrahydrodipicolinate ⇌ N Acetyl L 2 amino 6 oxopimelate + Coenzyme A  (cytoplasm)
   Genes: FC73_RS05985

2. 4-carboxymuconolactone decarboxylase, EC 4.1.1.44
   2-Carboxy-2,5-dihydro-5-oxofuran-2-acetate + proton → 5-Oxo-4,5-dihydrofuran-2-acetate + Carbon dioxide  (cytoplasm)
   Genes: FC73_RS06525

3. pyruvate oxidase, EC 1.2.3.3
   proton + O2 + hydrogenphosphate + Pyruvate → Acetyl phosphate + Carbon dioxide + Hydrogen peroxide  (cytoplasm)
   Genes: FC73_RS05005 or FC73_RS02440

4. Stearoyl-glycerol-3-phosphate O-acyltransferase
   Glycerol 3-phosphate + Stearoyl-CoA (n-C18:0CoA) → 1-octadecanoyl-sn-glycerol 3-phosphate + Coenzyme A  (cytoplasm)
   Genes: FC73_RS00820 and FC73_RS01065

5. Peptide-methionine thioredoxin-disulfide S-oxidoreductase
   Water + Peptide-L-methionine + Oxidized thioredoxin ⇌ Peptide-L-methionine (R)-S-oxide + Reduced thioredoxin  (cytoplasm)
   Genes: FC73_RS01040

6. Hydrogen-Peroxide:Hydrogen-Peroxide Oxidoreductase Ec:1.11.1.6
   2 Hydrogen peroxide → 2 Water + O2  (cytoplasm)
   Genes: FC73_RS03510

7. ATP:(R)-Glycerate 3-Phosphotransferase Ec:2.7.1.31
   ATP + D-glycerate → 3-Phospho-D-glycerate + ADP + proton  (cytoplasm)
   Genes: FC73_RS02580

8. ATP:AMP Phosphotransferase Ec:2.7.4.11
   ATP + dAMP(2-) ⇌ ADP + dADP  (cytoplasm)
   Genes: FC73_RS05715

9. ATP:Deoxyguanosine 5-Phosphotransferase, EC 2.7.1.113
   ATP + Deoxyguanosine → ADP + dGMP + proton  (cytoplasm)
   Genes: (FC73_RS05935 or FC73_RS00115) and (FC73_RS00115 or FC73_RS05935)

10. (R)-Mevalonate:NADP+ Oxidoreductase (Coa Acylating), EC 1.1.1.34
   Coenzyme A + (R)-mevalonate + 2 Nicotinamide adenine dinucleotide phosphate ⇌ 2 proton + Hydroxymethylglutaryl-CoA + 2 Nicotinamide adenine dinucleotide phosphate - reduced  (cytoplasm)

11. (R)-4-Phosphopantothenate:L-Cysteine Ligase Ec:6.3.2.5
   D-4-Phosphopantothenate + CTP + L-cysteine → N-((R)-4-Phosphopantothenoyl)-L-cysteine + CMP + proton + Diphosphate  (cytoplasm)
   Genes: FC73_RS00765

12. 5-Methyltetrahydrofolate:NAD+ Oxidoreductase / Ec:1.5.1.20
   5-Methyltetrahydrofolate + Nicotinamide adenine dinucleotide ⇌ 2 proton + 5,10-Methylenetetrahydrofolate + Nicotinamide adenine dinucleotide - reduced  (cytoplasm)

13. bio1
   0.0030965 10-Formyltetrahydrofolate + 0.0030965 2-Demethylmenaquinone 8 + 0.0030965 5-Methyltetrahydrofolate + 0.0030965 acyl carrier protein + 0.025011 Peptidoglycan polymer (n subunits) + 0.0030965 Adenosylcobalamin + 0.42793 L-alanine + 0.0030965 S-Adenosyl-L-methionine + 0.2467 L-arginine + 0.20083 L-asparagine + 0.20083 L-aspartate + 40.1102 ATP + 0.0030965 calcium(2+) + 0.0030965 Chloride + 0.010648 cardiolipin (tetraoctadecanoyl, n-C18:0) + 0.010648 cardiolipin (14-methyl-hexadecanoyl, anteiso-C17) + 0.010648 cardiolipin (15-methyl-hexadecanoyl, iso-C17) + 0.0030965 Coenzyme A + 0.0030965 Co2+ + 0.084104 CTP + 0.0030965 Cu2+ + 0.076147 L-cysteine + 0.019579 dATP + 0.012465 dCTP + 0.012465 dGTP + DNA replication + 0.019579 dTTP + 0.0030965 Flavin adenine dinucleotide oxidized + 0.0030965 Fe2+ + 0.0030965 Fe3+ + 0.21909 L-glutamine + 0.21909 L-glutamate + 0.50987 Glycine + 0.001806 glycerol teichoic acid (n=45), linked, unsubstituted + 0.001806 glycerol teichoic acid (n=45), linked, D-ala substituted + 0.001806 glycerol teichoic acid (n=45), linked, glucose substituted + 0.0030965 Reduced glutathione + 0.13541 GTP + 35.5403 Water + 0.079264 L-histidine + 0.2418 L-isoleucine + 0.0030965 potassium + 0.37539 L-leucine + 0.28544 L-lysine + 0.1278 L-methionine + 0.0030965 magnesium + 0.0030965 Mn2+ + 0.0030965 Menaquinone 8 + 0.0030965 Nicotinamide adenine dinucleotide + 0.0030965 Nicotinamide adenine dinucleotide phosphate + 0.010648 phosphatidylethanolamine (dioctadecanoyl, n-C18:0) + 0.010648 Phosphatidylethanolamine (14-methyl-hexadecanoyl, anteiso-C17) + 0.010648 Phosphatidylethanolamine (15-methyl-hexadecanoyl, iso-C17) + 0.010648 Phosphatidylglycerol (dioctadecanoyl, n-C18:0) + 0.010648 Phosphatidylglycerol (14-methyl-hexadecanoyl, anteiso-C17) + 0.010648 Phosphatidylglycerol (15-methyl-hexadecanoyl, iso-C17) + 0.15452 L-phenylalanine + 0.0030965 Protoheme + 0.18435 L-proline + Protein biosynthesis + 0.0030965 Putrescine + 0.0030965 Pyridoxal 5-phosphate + 0.0030965 Ubiquinone-8 + 0.0030965 Riboflavin + RNA transcription + 0.17946 L-serine + 0.0030965 Siroheme + 0.0030965 sulfate + 0.0030965 Spermidine + 0.001885 minor teichoic acid (acetylgalactosamine glucose phosphate, n=30) + 0.0030965 5,6,7,8-Tetrahydrofolate + 0.0030965 Thiamine diphosphate + 0.21107 L-threonine + 0.047202 L-tryptophan + 0.12068 L-tyrosine + 0.025011 Undecaprenyl diphosphate + 0.090832 UTP + 0.35223 L-valine + 0.0030965 Zinc → 0.025011 Peptidoglycan polymer (n-1 subunits) + 40 ADP + 0.0030965 apoprotein + Produced biomass + 0.0030965 Cobinamide + 0.0030965 5,6-Dimethylbenzimidazole + 40 proton + 39.9969 hydrogenphosphate + 0.48461 Diphosphate  (cytoplasm)